One subsystem of EMBL GEMs Eubacterium limosum ATCC 8486, a genome-scale metabolic model of Eubacterium limosum ATCC 8486: 3 reactions and 2 genes.
The model file names no subsystems; reactions are grouped by the subsystem or pathway that their identifiers have in BiGG, VMH, KEGG or MetaCyc, so a group may be only a fragment of its pathway.

- H2O + Trans-2-Methylbut-2-enoyl-CoA <-> (S)-3-Hydroxy-2-methylbutyryl-CoA in the cytosol. 2 Methylprop 2 enoyl CoA  2 Methylbut 2 enoyl CoA (EC 4.2.1.17), encoded by B2M23_RS07570.
- NAD+ + (S)-3-Hydroxy-2-methylbutyryl-CoA <-> H+ + NADH + 2-Methyl-3-acetoacetyl-CoA in the cytosol. 3 hydroxyacyl CoA dehydrogenase  2 Methylacetoacetyl CoA (EC 1.1.1.35), no gene assigned.
- CoA + 2-Methyl-3-acetoacetyl-CoA -> Acetyl-CoA + Propanoyl-CoA in the cytosol. 2-Methylacetyl-CoA thiolase (EC 2.3.1.9), encoded by B2M23_RS01190.

Subsystem: Valine, leucine and isoleucine degradation